A KEGG organism pathway
Organism: Clostridium sp. MD294 (Prokaryotes > Bacteria > Clostridia > Clostridium)
Derived from the reference map by orthology, which does not show that the pathway is active here.
Only part of this genome's gene assignments is listed here.

## Reaction sequence 1
1) Tetrahydrofolate <=> 5,10-Methylenetetrahydrofolate. 5,10-Methylenetetrahydrofolate + Glycine + H2O <=> Tetrahydrofolate + L-Serine (R00945, EC 2.1.2.1). Catalysed by glycine hydroxymethyltransferase: glyA (C820_002259).
2) 5,10-Methylenetetrahydrofolate <=> 5,10-Methenyltetrahydrofolate. 5,10-Methylenetetrahydrofolate + NADP+ <=> 5,10-Methenyltetrahydrofolate + NADPH (R01220, EC 1.5.1.5). Catalysed by methylenetetrahydrofolate dehydrogenase (NADP+) / methenyltetrahydrofolate cyclohydrolase: folD (C820_000459).
3) 5,10-Methenyltetrahydrofolate <=> 10-Formyltetrahydrofolate. 5,10-Methenyltetrahydrofolate + H2O <=> 10-Formyltetrahydrofolate + H+ (R01655, EC 3.5.4.9). Catalysed by methylenetetrahydrofolate dehydrogenase (NADP+) / methenyltetrahydrofolate cyclohydrolase: folD.
4) 10-Formyltetrahydrofolate <=> Tetrahydrofolate. Tetrahydrofolate + Formate + ATP <=> ADP + Orthophosphate + 10-Formyltetrahydrofolate (R00943, EC 6.3.4.3). Catalysed by formate--tetrahydrofolate ligase: fhs (C820_000458).

## Further reactions
- L-Methionine => S-Adenosyl-L-methionine. Orthophosphate + Diphosphate + S-Adenosyl-L-methionine <=> ATP + L-Methionine + H2O (R00177, EC 2.5.1.6). Catalysed by S-adenosylmethionine synthetase: metK (C820_001053).
- 5-Methyltetrahydrofolate <=> Tetrahydrofolate. 5-Methyltetrahydrofolate + L-Homocysteine <=> Tetrahydrofolate + L-Methionine (R00946, EC 2.1.1.13). Catalysed by 5-methyltetrahydrofolate--homocysteine methyltransferase: metH (C820_000672).
- 5,10-Methylenetetrahydrofolate <=> Dihydrofolate. dUMP + 5,10-Methylenetetrahydrofolate <=> Dihydrofolate + dTMP (R02101, EC 2.1.1.45). Catalysed by thymidylate synthase: thyA1 (C820_001057).
- Dihydrofolate <=> Tetrahydrofolate. Tetrahydrofolate + NAD+ <=> Dihydrofolate + NADH + H+ (R00936, EC 1.5.1.3). Catalysed by dihydrofolate reductase: dfrA (C820_001058).
- Dihydrofolate <=> Tetrahydrofolate. Tetrahydrofolate + NADP+ <=> Dihydrofolate + NADPH + H+ (R00939, EC 1.5.1.3). Catalysed by dihydrofolate reductase: dfrA.
- 5,10-Methylenetetrahydrofolate => 5-Methyltetrahydrofolate. 5-Methyltetrahydrofolate + NAD+ <=> 5,10-Methylenetetrahydrofolate + NADH + H+ (R07168, EC 1.5.1.54). Catalysed by methylenetetrahydrofolate reductase (NADH): metF (C820_000670).
- Folinic acid => 5,10-Methenyltetrahydrofolate. ATP + Folinic acid + H+ <=> ADP + Orthophosphate + 5,10-Methenyltetrahydrofolate (R02301, EC 6.3.3.2). Catalysed by 5-formyltetrahydrofolate cyclo-ligase: yqgN (C820_000292).
- 5,10-Methenyltetrahydrofolate => Tetrahydrofolate. 5'-Phosphoribosylglycinamide + 5,10-Methenyltetrahydrofolate + H2O <=> 5'-Phosphoribosyl-N-formylglycinamide + Tetrahydrofolate (R04326, EC 2.1.2.2). Catalysed by phosphoribosylglycinamide formyltransferase 1: purN (C820_002110).
- 10-Formyltetrahydrofolate <=> Tetrahydrofolate. 10-Formyltetrahydrofolate + 5'-Phosphoribosylglycinamide <=> Tetrahydrofolate + 5'-Phosphoribosyl-N-formylglycinamide (R04325, EC 2.1.2.2). Catalysed by phosphoribosylglycinamide formyltransferase 1: purN.
- 10-Formyltetrahydrofolate <=> Tetrahydrofolate. 10-Formyltetrahydrofolate + 1-(5'-Phosphoribosyl)-5-amino-4-imidazolecarboxamide <=> Tetrahydrofolate + 1-(5'-Phosphoribosyl)-5-formamido-4-imidazolecarboxamide (R04560, EC 2.1.2.3). Catalysed by phosphoribosylaminoimidazolecarboxamide formyltransferase / IMP cyclohydrolase: purH (C820_002273).
- Folate => Tetrahydrofolate. Tetrahydrofolate + 2 NAD+ <=> Folate + 2 NADH + 2 H+ (R00937, EC 1.5.1.3). Catalysed by dihydrofolate reductase: dfrA.
- Folate => Tetrahydrofolate. Tetrahydrofolate + 2 NADP+ <=> Folate + 2 NADPH + 2 H+ (R00940, EC 1.5.1.3). Catalysed by dihydrofolate reductase: dfrA.
- Folate <=> Dihydrofolate. Dihydrofolate + NAD+ <=> Folate + NADH + H+ (R02235, EC 1.5.1.3). Catalysed by dihydrofolate reductase: dfrA.
- Folate <=> Dihydrofolate. Dihydrofolate + NADP+ <=> Folate + NADPH + H+ (R02236, EC 1.5.1.3). Catalysed by dihydrofolate reductase: dfrA.

The pathway described above: One carbon pool by folate - Clostridium sp. MD294
KEGG pathway clod00670
Class: Metabolism > Metabolism of cofactors and vitamins

## Modules complete in this genome
- C1-unit interconversion, prokaryotes (M00140)
